One subsystem of filtered-Reactions.tbl (DriesClose/Validation-PaRMMoSaHN), a genome-scale metabolic model of an organism or community that the file does not name: 22 reactions and 6 genes.

- ATP + Nicotinamide ribonucleotide <-> PPi + NAD in the cytosol. ATP:nicotinamide-nucleotide adenylyltransferase (EC 2.7.7.18), encoded by EABAIN_05880.
- H2O + AMP -> Phosphate + Adenosine in the cytosol. Adenosine 5'-monophosphate phosphohydrolase (EC 3.1.3.5), encoded by EABAIN_06090 or EABAIN_07830.
- H2O + CMP -> Phosphate + Cytidine in the cytosol. Cytidine-5'-monophosphate phosphohydrolase (EC 3.1.3.5), encoded by EABAIN_06090 or EABAIN_07830.
- H2O + UMP -> Phosphate + Uridine in the cytosol. Uridine 5'-monophosphate phosphohydrolase (EC 3.1.3.5), encoded by EABAIN_06090 or EABAIN_07830.
- H2O + Uridine <-> Uracil + D-Ribose in the cytosol. Uridine ribohydrolase (EC 3.2.2.3), encoded by EABAIN_05445.
- H2O + Uridine <-> Uracil + beta-D-Ribofuranose in the cytosol. Uridine ribohydrolase (EC 3.2.2.3), encoded by EABAIN_05445.
- H2O + IMP -> Phosphate + Inosine in the cytosol. Inosine 5'-monophosphate phosphohydrolase (EC 3.1.3.5), encoded by EABAIN_06090 or EABAIN_07830.
- H2O + GMP -> Phosphate + Guanosine in the cytosol. Guanosine 5'-monophosphate phosphohydrolase (EC 3.1.3.5), encoded by EABAIN_06090 or EABAIN_07830.
- H2O + Nicotinamide -> NH3 + Niacin in the cytosol. Nicotinamide amidohydrolase (EC 3.5.1.19), encoded by EABAIN_00990.
- PRPP + Niacin -> PPi + Nicotinate ribonucleotide in the cytosol. Nicotinate D-ribonucleotide:diphosphate phosphoribosyltransferase (EC 6.3.4.21, 2.4.2.11), encoded by EABAIN_05890.
- ATP + Nicotinate ribonucleotide <-> PPi + Deamido-NAD in the cytosol. ATP:nicotinamide-nucleotide adenylyltransferase (EC 2.7.7.18), encoded by EABAIN_05880.
- H2O + Nicotinate ribonucleotide -> Phosphate + Nicotinate D-ribonucleoside in the cytosol. Nicotinate D-ribonucleotide phosphohydrolase (EC 3.1.3.5), encoded by EABAIN_06090 or EABAIN_07830.
- H2O + ATP + PRPP + Niacin -> PPi + Phosphate + H+ + ADP + Nicotinate ribonucleotide in the cytosol. nicotinic acid mononucleotide pyrophosphorylase (EC 6.3.4.21, 2.4.2.11), encoded by EABAIN_05890.
- H2O + dTMP -> Phosphate + Thymidine in the cytosol. Thymidylate 5'-phosphohydrolase (EC 3.1.3.5), encoded by EABAIN_06090 or EABAIN_07830.
- H2O + dCMP -> Phosphate + Deoxycytidine in the cytosol. 2'-Deoxycytidine 5'-monophosphate phosphohydrolase (EC 3.1.3.5), encoded by EABAIN_06090 or EABAIN_07830.
- H2O + dGMP -> Phosphate + Deoxyguanosine in the cytosol. 2'-Deoxyguanosine 5'-monophosphate phosphohydrolase (EC 3.1.3.5), encoded by EABAIN_06090 or EABAIN_07830.
- H2O + dAMP -> Phosphate + Deoxyadenosine in the cytosol. 2'-Deoxyadenosine 5'-monophosphate phosphohydrolase (EC 3.1.3.5), encoded by EABAIN_06090 or EABAIN_07830.
- H2O + dUMP -> Phosphate + Deoxyuridine in the cytosol. 2'-Deoxyuridine 5'-monophosphate phosphohydrolase (EC 3.1.3.5), encoded by EABAIN_06090 or EABAIN_07830.
- H2O + Nicotinamide ribonucleotide -> Phosphate + N-Ribosylnicotinamide in the cytosol. Nicotinamide ribonucleotide phosphohydrolase (EC 3.1.3.5), encoded by EABAIN_06090 or EABAIN_07830.
- H2O + XMP -> Phosphate + Xanthosine in the cytosol. Xanthosine 5'-phosphate phosphohydrolase (EC 3.1.3.5), encoded by EABAIN_06090 or EABAIN_07830.
- H2O + 5'-Ribonucleotide -> Phosphate + H+ + Ribonucleoside in the cytosol. 5'-ribonucleotide phosphohydrolase (EC 3.1.3.5), encoded by EABAIN_06090 or EABAIN_07830.
- H2O + dIMP -> Phosphate + Deoxyinosine in the cytosol. 5'-nucleotidase (dIMP) (EC 3.1.3.5), encoded by EABAIN_06090 or EABAIN_07830.

Subsystem: pyridine nucleotide cycling (plants)